# Viral life cycle - HIV-1 - Treponema pallidum subsp. pallidum DAL-1
KEGG pathway tpu03250
Organism: Treponema pallidum subsp. pallidum DAL-1 (Prokaryotes > Bacteria > Spirochaetota > Treponema)
Projected from a reference pathway through KEGG orthologs, so not all of it need apply to this organism.
Class: Genetic Information Processing > Information processing in viruses

Genes
- TPADAL_0947: peptidylprolyl isomerase [K03767; EC 5.2.1.8]
